Metabolic pathways - Leopardus geoffroyi (Geoffroy's cat) (part 4 of 13)
KEGG pathway lgf01100
Organism: Leopardus geoffroyi (Geoffroy's cat) (Eukaryotes > Animals > Mammals > Carnivora)
Derived from the reference map by orthology, which does not show that the pathway is active here.

O-glycan biosynthesis, mucin type core (module M00056, complete in this genome)
Step 5: (GalNAc)1 (GlcNAc)1 (Ser/Thr)1 <=> (GalNAc)1 (GlcNAc)2 (Ser/Thr)1. UDP-N-acetyl-D-glucosamine + G00028 <=> UDP + G00029 (R05915, EC 2.4.1.148). Catalysed by N-acetylglucosaminyltransferase 3, mucin type: GCNT3.
Step 6: From the product of step 1: Tn antigen <=> (GalNAc)1 (GlcNAc)1 (Ser/Thr)1. UDP-N-acetyl-D-glucosamine + Tn antigen <=> UDP + G00031 (R05910, EC 2.4.1.102). Catalysed by beta-1,3-galactosyl-O-glycosyl-glycoprotein beta-1,6-N-acetylglucosaminyltransferase: GCNT1.

Tetrahydrobiopterin biosynthesis, GTP => BH4 (module M00842, complete in this genome)
Step 1: GTP <=> Formamidopyrimidine nucleoside triphosphate. GTP + H2O <=> Formamidopyrimidine nucleoside triphosphate (R00428, EC 3.5.4.16). Catalysed by GTP cyclohydrolase IA: GCH1 (123583868).
Step 2: Formamidopyrimidine nucleoside triphosphate <=> 2,5-Diaminopyrimidine nucleoside triphosphate. Formamidopyrimidine nucleoside triphosphate + H2O <=> 2,5-Diaminopyrimidine nucleoside triphosphate + Formate (R05046, EC 3.5.4.16). Catalysed by GTP cyclohydrolase IA: GCH1.
Step 3: 2,5-Diaminopyrimidine nucleoside triphosphate <=> 2,5-Diamino-6-(5'-triphosphoryl-3',4'-trihydroxy-2'-oxopentyl)-amino-4-oxopyrimidine (R05048, EC 3.5.4.16). Catalysed by GTP cyclohydrolase IA: GCH1.
Step 4: 2,5-Diamino-6-(5'-triphosphoryl-3',4'-trihydroxy-2'-oxopentyl)-amino-4-oxopyrimidine <=> 7,8-Dihydroneopterin 3'-triphosphate. 7,8-Dihydroneopterin 3'-triphosphate + H2O <=> 2,5-Diamino-6-(5'-triphosphoryl-3',4'-trihydroxy-2'-oxopentyl)-amino-4-oxopyrimidine (R04639, EC 3.5.4.16). Catalysed by GTP cyclohydrolase IA: GCH1.
Step 5: 7,8-Dihydroneopterin 3'-triphosphate <=> 6-Pyruvoyltetrahydropterin. 7,8-Dihydroneopterin 3'-triphosphate <=> 6-Pyruvoyltetrahydropterin + Triphosphate (R04286, EC 4.2.3.12). Catalysed by 6-pyruvoyltetrahydropterin/6-carboxytetrahydropterin synthase: PTS (123600665).
Step 6: 6-Pyruvoyltetrahydropterin <=> Tetrahydrobiopterin. Tetrahydrobiopterin + 2 NADP+ <=> 6-Pyruvoyltetrahydropterin + 2 NADPH + 2 H+ (R08208, EC 1.1.1.153). Catalysed by sepiapterin reductase: SPR (123580951).

Pyrimidine deoxyribonucleotide biosynthesis, UDP => dTTP (module M00938, complete in this genome)
Step 1: UDP <=> dUDP. Reaction R02018 (RRM1, RRM2, RRM2B), as in step 7 of module M00053.
Step 2: dUDP <=> dUTP. Reaction R02331 (NME4, NME6, AK9), as in step 8 of module M00053.
Step 3: dUTP <=> dUMP. dUTP + H2O <=> dUMP + Diphosphate (R02100, EC 3.6.1.23). Catalysed by dUTP diphosphatase: DUT (123583059).
Step 4: dUMP <=> dTMP. dUMP + 5,10-Methylenetetrahydrofolate <=> Dihydrofolate + dTMP (R02101, EC 2.1.1.45). Catalysed by thymidylate synthase: TYMS (123587841).
Step 5: dTMP <=> dTDP. ATP + dTMP <=> ADP + dTDP (R02094, EC 2.7.4.9). Catalysed by dTMP kinase: DTYMK (123599742).
Step 6: dTDP <=> dTTP. ATP + dTDP <=> ADP + dTTP (R02093, EC 2.7.4.6). Catalysed by nucleoside-diphosphate kinase: NME4, NME6; adenylate/nucleoside-diphosphate kinase: AK9.

CMP-Neu5Ac/Neu5Gc biosynthesis, animals, UDP-GlcNAc => CMP-Neu5Ac => CMP-Neu5Gc (module M00955, complete in this genome)
Step 1: UDP-N-acetyl-alpha-D-glucosamine <=> N-Acetyl-D-mannosamine. UDP-N-acetyl-alpha-D-glucosamine + H2O <=> N-Acetyl-D-mannosamine + UDP (R00414, EC 3.2.1.183). Catalysed by bifunctional UDP-N-acetylglucosamine 2-epimerase / N-acetylmannosamine kinase: GNE (123593526).
Step 2: N-Acetyl-D-mannosamine <=> N-Acetyl-D-mannosamine 6-phosphate. ATP + N-Acetyl-D-mannosamine <=> ADP + N-Acetyl-D-mannosamine 6-phosphate (R02705, EC 2.7.1.60). Catalysed by bifunctional UDP-N-acetylglucosamine 2-epimerase / N-acetylmannosamine kinase: GNE.
Step 3: N-Acetyl-D-mannosamine 6-phosphate <=> N-Acetylneuraminate 9-phosphate. N-Acetylneuraminate 9-phosphate + Orthophosphate <=> N-Acetyl-D-mannosamine 6-phosphate + Phosphoenolpyruvate + H2O (R04435, EC 2.5.1.56, 2.5.1.57). Catalysed by sialic acid synthase: NANS (123593273).
Step 4: N-Acetylneuraminate 9-phosphate <=> N-Acetylneuraminate. N-Acetylneuraminate 9-phosphate + H2O <=> N-Acetylneuraminate + Orthophosphate (R01805, EC 3.1.3.29). Catalysed by N-acylneuraminate-9-phosphatase: NANP (123579597).
Step 5: N-Acetylneuraminate <=> CMP-N-acetylneuraminate. CTP + N-Acetylneuraminate <=> Diphosphate + CMP-N-acetylneuraminate (R01117, EC 2.7.7.43). Catalysed by N-acylneuraminate/3-deoxy-D-glycero-D-galacto-nononate cytidylyltransferase: CMAS (123590288).
Step 6: CMP-N-acetylneuraminate <=> CMP-N-glycoloylneuraminate. CMP-N-acetylneuraminate + 2 Ferrocytochrome b5 + Oxygen + 2 H+ <=> CMP-N-glycoloylneuraminate + 2 Ferricytochrome b5 + H2O (R01115, EC 1.14.18.2). Catalysed by CMP-N-acetylneuraminate monooxygenase: 123607934.

C19-Steroid hormone biosynthesis, pregnenolone => testosterone => dihydrotestosterone (module M00976, complete in this genome)
Step 1: Pregnenolone <=> 17alpha-Hydroxypregnenolone. Reaction R03783 (123577016), as in step 1 of module M00977.
Step 2: 17alpha-Hydroxypregnenolone <=> Dehydroepiandrosterone. Reaction R08517 (123577016), as in step 2 of module M00110.
Step 3: Dehydroepiandrosterone <=> Androstenedione. Reaction R01837 (123598559), as in step 3 of module M00110.
Step 4: Androstenedione <=> Testosterone. Testosterone + NAD+ <=> Androstenedione + NADH + H+ (R01836, EC 1.1.1.239, 1.1.1.51). Catalysed by aldo-keto reductase family 1 member C3: 123591606; 17beta-estradiol 17-dehydrogenase / 3alpha(17beta)-hydroxysteroid dehydrogenase (NAD+): HSD17B2 (123577702); 17beta-estradiol 17-dehydrogenase / all-trans-retinol dehydrogenase (NAD+) / 3alpha(17beta)-hydroxysteroid dehydrogenase (NAD+): HSD17B6; 17beta-estradiol 17-dehydrogenase / 3alpha(17beta)-hydroxysteroid dehydrogenase (NAD+) / 3-oxoacyl-[acyl-carrier protein] reductase alpha subunit: HSD17B8 (123608228). Alternatively: Testosterone + NADP+ <=> Androstenedione + NADPH + H+ (R01838, EC 1.1.1.51, 1.1.1.64). Catalysed by aldo-keto reductase family 1 member C3: 123591606; testosterone 17beta-dehydrogenase (NADP+): HSD17B3.
Step 5: Testosterone <=> Dihydrotestosterone. Dihydrotestosterone + NADP+ <=> Testosterone + NADPH + H+ (R02497, EC 1.3.1.22). Catalysed by 3-oxo-5-alpha-steroid 4-dehydrogenase 1: SRD5A1; 3-oxo-5-alpha-steroid 4-dehydrogenase 2: SRD5A2 (123581273); 3-oxo-5-alpha-steroid 4-dehydrogenase 3 / polyprenol reductase: SRD5A3 (123595974).

Urea cycle (module M00029, complete in this genome)
Step 1: Ammonia <=> Carbamoyl phosphate. 2 ATP + Ammonia + CO2 + H2O <=> 2 ADP + Orthophosphate + Carbamoyl phosphate (R00149, EC 6.3.4.16). Catalysed by carbamoyl-phosphate synthase (ammonia): CPS1 (123599410).
Step 2: Carbamoyl phosphate + L-Ornithine <=> L-Citrulline. Carbamoyl phosphate + L-Ornithine <=> Orthophosphate + L-Citrulline (R01398, EC 2.1.3.3). Catalysed by ornithine carbamoyltransferase: OTC (123595311).
Step 3: L-Citrulline + L-Aspartate <=> N-(L-Arginino)succinate. ATP + L-Citrulline + L-Aspartate <=> AMP + Diphosphate + N-(L-Arginino)succinate (R01954, EC 6.3.4.5). Catalysed by argininosuccinate synthase: ASS1 (123592520).
Step 4: N-(L-Arginino)succinate <=> L-Arginine + Fumarate. N-(L-Arginino)succinate <=> Fumarate + L-Arginine (R01086, EC 4.3.2.1). Catalysed by argininosuccinate lyase: ASL (123588937).
Step 5: L-Arginine <=> L-Ornithine + Urea. L-Arginine + H2O <=> L-Ornithine + Urea (R00551, EC 3.5.3.1). Catalysed by arginase: ARG2 (123584026), ARG1 (123609012).

Guanine ribonucleotide biosynthesis, IMP => GDP,GTP (module M00050, complete in this genome)
Step 1: IMP <=> Xanthosine 5'-phosphate. IMP + NAD+ + H2O <=> Xanthosine 5'-phosphate + NADH + H+ (R01130, EC 1.1.1.205). Catalysed by IMP dehydrogenase: IMPDH1 (123606823), IMPDH2 (123607471).
Step 2: Xanthosine 5'-phosphate <=> GMP. ATP + Xanthosine 5'-phosphate + Ammonia <=> AMP + Diphosphate + GMP (R01230, EC 6.3.5.2). Catalysed by GMP synthase (glutamine-hydrolysing): GMPS (123611353). Alternatively: ATP + Xanthosine 5'-phosphate + L-Glutamine + H2O <=> AMP + Diphosphate + GMP + L-Glutamate (R01231, EC 6.3.5.2). Catalysed by GMP synthase (glutamine-hydrolysing): GMPS.
Step 3: GMP <=> GDP. ATP + GMP <=> ADP + GDP (R00332, EC 2.7.4.8). Catalysed by guanylate kinase: GUK1 (123601022).
Step 4: GDP <=> GTP. ATP + GDP <=> ADP + GTP (R00330, EC 2.7.4.6). Catalysed by nucleoside-diphosphate kinase: NME4, NME6; adenylate/nucleoside-diphosphate kinase: AK9.

Pyrimidine ribonucleotide biosynthesis, UMP => UDP/UTP,CDP/CTP (module M00052, complete in this genome)
Step 1: UMP <=> UDP. ATP + UMP <=> ADP + UDP (R00158, EC 2.7.4.14). Catalysed by UMP-CMP kinase: CMPK1 (123597839).
Step 2: UDP <=> UTP. ATP + UDP <=> ADP + UTP (R00156, EC 2.7.4.6). Catalysed by nucleoside-diphosphate kinase: NME4, NME6; adenylate/nucleoside-diphosphate kinase: AK9.
Step 3: UTP <=> CTP. ATP + UTP + Ammonia <=> ADP + Orthophosphate + CTP (R00571, EC 6.3.4.2). Catalysed by CTP synthase: CTPS2 (123595329), CTPS1 (123597682). Alternatively: ATP + UTP + L-Glutamine + H2O <=> ADP + Orthophosphate + CTP + L-Glutamate (R00573, EC 6.3.4.2). Catalysed by CTP synthase: CTPS2, CTPS1.
Step 4: CTP <=> CDP. ATP + CDP <=> ADP + CTP (R00570, EC 2.7.4.6). Catalysed by nucleoside-diphosphate kinase: NME4, NME6; adenylate/nucleoside-diphosphate kinase: AK9.

C1-unit interconversion, eukaryotes (module M00141, complete in this genome)
Step 1: Tetrahydrofolate <=> 5,10-Methylenetetrahydrofolate. 5,10-Methylenetetrahydrofolate + Glycine + H2O <=> Tetrahydrofolate + L-Serine (R00945, EC 2.1.2.1). Catalysed by glycine hydroxymethyltransferase: SHMT2 (123590067), SHMT1 (123603110).
Step 2: 5,10-Methylenetetrahydrofolate <=> 5,10-Methenyltetrahydrofolate. 5,10-Methylenetetrahydrofolate + NADP+ <=> 5,10-Methenyltetrahydrofolate + NADPH (R01220, EC 1.5.1.5). Catalysed by methylenetetrahydrofolate dehydrogenase (NADP+) / methenyltetrahydrofolate cyclohydrolase / formyltetrahydrofolate synthetase: MTHFD1 (123583980). Alternatively: 5,10-Methylenetetrahydrofolate + NAD+ <=> 5,10-Methenyltetrahydrofolate + NADH (R01218, EC 1.5.1.15). Catalysed by methylenetetrahydrofolate dehydrogenase(NAD+) / 5,10-methenyltetrahydrofolate cyclohydrolase: MTHFD2 (123580987), MTHFD2L (123595854).
Step 3: 5,10-Methenyltetrahydrofolate <=> 10-Formyltetrahydrofolate. 5,10-Methenyltetrahydrofolate + H2O <=> 10-Formyltetrahydrofolate + H+ (R01655, EC 3.5.4.9). Catalysed by methylenetetrahydrofolate dehydrogenase (NADP+) / methenyltetrahydrofolate cyclohydrolase / formyltetrahydrofolate synthetase: MTHFD1; methylenetetrahydrofolate dehydrogenase(NAD+) / 5,10-methenyltetrahydrofolate cyclohydrolase: MTHFD2, MTHFD2L.
Step 4: 10-Formyltetrahydrofolate <=> Tetrahydrofolate. Tetrahydrofolate + Formate + ATP <=> ADP + Orthophosphate + 10-Formyltetrahydrofolate (R00943, EC 6.3.4.3). Catalysed by methylenetetrahydrofolate dehydrogenase (NADP+) / methenyltetrahydrofolate cyclohydrolase / formyltetrahydrofolate synthetase: MTHFD1; monofunctional C1-tetrahydrofolate synthase, mitochondrial: MTHFD1L (123609170).

Catecholamine biosynthesis, tyrosine => dopamine => noradrenaline => adrenaline (module M00042, complete in this genome)
Step 1: L-Tyrosine <=> 3,4-Dihydroxy-L-phenylalanine. L-Tyrosine + Oxygen <=> 3,4-Dihydroxy-L-phenylalanine + H2O (R00731, EC 1.14.18.1). Catalysed by tyrosinase: TYR (123601042). Alternatively: Tetrahydrobiopterin + L-Tyrosine + Oxygen <=> 3,4-Dihydroxy-L-phenylalanine + Dihydrobiopterin + H2O (R01815, EC 1.14.16.2). Catalysed by tyrosine 3-monooxygenase: TH (123602094).
Step 2: 3,4-Dihydroxy-L-phenylalanine <=> Dopamine. 3,4-Dihydroxy-L-phenylalanine <=> Dopamine + CO2 (R02080, EC 4.1.1.28). Catalysed by aromatic-L-amino-acid/L-tryptophan decarboxylase: DDC (123606192).
Step 3: Dopamine <=> L-Noradrenaline. Dopamine + 2 Ascorbate + Oxygen <=> L-Noradrenaline + 2 Monodehydroascorbate + H2O (R02535, EC 1.14.17.1). Catalysed by dopamine beta-monooxygenase: DBH (123593786).
Step 4: L-Noradrenaline <=> L-Adrenaline. S-Adenosyl-L-methionine + L-Noradrenaline <=> S-Adenosyl-L-homocysteine + L-Adrenaline (R02533, EC 2.1.1.28). Catalysed by phenylethanolamine N-methyltransferase: PNMT (123603593).

Coenzyme A biosynthesis, pantothenate => CoA (module M00120, complete in this genome)
Step 1: Pantothenate <=> D-4'-Phosphopantothenate. ATP + Pantothenate <=> ADP + D-4'-Phosphopantothenate (R03018, EC 2.7.1.33). Catalysed by type II pantothenate kinase: PANK1 (123576803), PANK2 (123581318), PANK3 (123610931).
Step 2: D-4'-Phosphopantothenate <=> (R)-4'-Phosphopantothenoyl-L-cysteine. ATP + D-4'-Phosphopantothenate + L-Cysteine <=> AMP + Diphosphate + (R)-4'-Phosphopantothenoyl-L-cysteine (R04230, EC 6.3.2.51). Catalysed by phosphopantothenate---cysteine ligase (ATP): PPCS (123597704).
Step 3: (R)-4'-Phosphopantothenoyl-L-cysteine <=> Pantetheine 4'-phosphate. (R)-4'-Phosphopantothenoyl-L-cysteine <=> Pantetheine 4'-phosphate + CO2 (R03269, EC 4.1.1.36). Catalysed by phosphopantothenoylcysteine decarboxylase: PPCDC (123582698).
Step 4: Pantetheine 4'-phosphate <=> Dephospho-CoA. ATP + Pantetheine 4'-phosphate <=> Diphosphate + Dephospho-CoA (R03035, EC 2.7.7.3). Catalysed by phosphopantetheine adenylyltransferase / dephospho-CoA kinase: COASY (123603738).
Step 5: Dephospho-CoA <=> CoA. ATP + Dephospho-CoA <=> ADP + CoA (R00130, EC 2.7.1.24). Catalysed by phosphopantetheine adenylyltransferase / dephospho-CoA kinase: COASY.

Sphingosine biosynthesis (module M00099, complete in this genome)
Step 1: Palmitoyl-CoA <=> 3-Dehydrosphinganine. Palmitoyl-CoA + L-Serine <=> 3-Dehydrosphinganine + CoA + CO2 (R01281, EC 2.3.1.50). Catalysed by serine palmitoyltransferase: SPTLC3 (123580515), SPTLC2 (123584137), SPTLC1 (123593791).
Step 2: 3-Dehydrosphinganine <=> Sphinganine. Sphinganine + NADP+ <=> 3-Dehydrosphinganine + NADPH + H+ (R02978, EC 1.1.1.102). Catalysed by 3-dehydrosphinganine reductase: KDSR (123588208).
Step 3: Sphinganine <=> Dihydroceramide. Acyl-CoA + Sphinganine <=> CoA + Dihydroceramide (R06517, EC 2.3.1.291, 2.3.1.297, 2.3.1.298, 2.3.1.299). Catalysed by sphingoid base N-stearoyltransferase: CERS1 (123607445); sphingoid base N-palmitoyltransferase: CERS5 (123590761), CERS6 (123599026); very-long-chain ceramide synthase: CERS2 (123598671), CERS4 (123605237); very-long-chain ceramide synthase / ultra-long-chain ceramide synthase: CERS3 (123582565).
Step 4: Dihydroceramide <=> N-Acylsphingosine. Dihydroceramide + 2 Ferrocytochrome b5 + Oxygen + 2 H+ <=> N-Acylsphingosine + 2 Ferricytochrome b5 + 2 H2O (R06519, EC 1.14.19.17). Catalysed by sphingolipid 4-desaturase/C4-monooxygenase: DEGS2 (123584306), DEGS1 (123585308).
Step 5: N-Acylsphingosine <=> Sphingosine. N-Acylsphingosine + H2O <=> Fatty acid + Sphingosine (R01494, EC 3.5.1.23). Catalysed by alkaline ceramidase: ACER2 (123592514), ACER1 (123605188); acid ceramidase: ASAH1 (123585945); neutral ceramidase: ASAH2 (123577333).

Keratan sulfate degradation (module M00079, complete in this genome)
Step 1: Keratan sulfate <=> (Gal)2 (GlcNAc)2 (S)3. Reaction R07805. No gene is listed for this step.
Step 2: (Gal)2 (GlcNAc)2 (S)3 <=> (Gal)2 (GlcNAc)2 (S)2. G01945 + H2O <=> G01977 + Sulfate (R07806, EC 3.1.6.4). Catalysed by N-acetylgalactosamine-6-sulfatase: GALNS (123577777).
Step 3: (Gal)2 (GlcNAc)2 (S)2 <=> (Gal)1 (GlcNAc)2 (S)2. G01977 + H2O <=> G13073 + D-Galactose (R07807, EC 3.2.1.23). Catalysed by beta-galactosidase: GLB1 (123575851).
Step 4: (Gal)1 (GlcNAc)2 (S)2 <=> (Gal)1 (GlcNAc)2 (S)1. G13073 + H2O <=> G13074 + Sulfate (R07808, EC 3.1.6.14). Catalysed by N-acetylglucosamine-6-sulfatase: GNS.
Step 5: (Gal)1 (GlcNAc)2 (S)1 <=> (Gal)1 (GlcNAc)1 (S)1. G13074 + H2O <=> G01391 + N-Acetyl-D-glucosamine (R07809, EC 3.2.1.52). Catalysed by hexosaminidase: HEXA (123582749), HEXB (123606834).
- Alternative to steps 4-5: (Gal)1 (GlcNAc)2 (S)2 <=> (Gal)1 (GlcNAc)1 (S)1. G13073 + H2O <=> G01391 + N-Acetyl-D-glucosamine 6-sulfate (R07810, EC 3.2.1.52). Catalysed by hexosaminidase: HEXA, HEXB.

Molybdenum cofactor biosynthesis, GTP => molybdenum cofactor (module M00880, complete in this genome)
Step 1: GTP <=> (8S)-3',8-Cyclo-7,8-dihydroguanosine 5'-triphosphate. GTP + S-Adenosyl-L-methionine + Reduced acceptor <=> (8S)-3',8-Cyclo-7,8-dihydroguanosine 5'-triphosphate + 5'-Deoxyadenosine + L-Methionine + Acceptor (R09394, EC 4.1.99.22). Catalysed by GTP 3',8-cyclase / cyclic pyranopterin monophosphate synthase: MOCS1 (123608332).
Step 2: (8S)-3',8-Cyclo-7,8-dihydroguanosine 5'-triphosphate <=> Precursor Z. (8S)-3',8-Cyclo-7,8-dihydroguanosine 5'-triphosphate + H2O <=> Precursor Z + Diphosphate (R11372, EC 4.6.1.17). Catalysed by GTP 3',8-cyclase / cyclic pyranopterin monophosphate synthase: MOCS1.
Step 3: Precursor Z <=> Molybdopterin. Precursor Z + 2 Thiocarboxy-[sulfur-carrier protein] <=> Molybdopterin + 2 Sulfur-carrier protein (R09395, EC 2.8.1.12). Catalysed by molybdopterin synthase catalytic subunit: MOCS2 (123576847).
Step 4: Molybdopterin <=> Adenylated molybdopterin. ATP + Molybdopterin <=> Diphosphate + Adenylated molybdopterin (R09726, EC 2.7.7.75). Catalysed by gephyrin: GPHN (123584012).
Step 5: Adenylated molybdopterin <=> Molybdoenzyme molybdenum cofactor. Adenylated molybdopterin + Molybdate <=> Molybdoenzyme molybdenum cofactor + AMP + H2O (R09735, EC 2.10.1.1). Catalysed by gephyrin: GPHN.

Guanine ribonucleotide degradation, GMP => Urate (module M00959, complete in this genome)
Step 1: GMP <=> Guanosine. GMP + H2O <=> Guanosine + Orthophosphate (R01227, EC 3.1.3.5). Catalysed by 5'-nucleotidase: NT5C2, NT5DC4, NT5C1B, NT5C1A, NT5M, NT5C; 5'-nucleotidase: NT5E.
Step 2: Guanosine <=> Guanine. Guanosine + Orthophosphate <=> Guanine + alpha-D-Ribose 1-phosphate (R02147, EC 2.4.2.1). Catalysed by purine-nucleoside phosphorylase: PNP; purine-nucleoside/S-methyl-5'-thioadenosine phosphorylase / adenosine deaminase: LACC1.
Step 3: Guanine <=> Xanthine. Guanine + H2O <=> Xanthine + Ammonia (R01676, EC 3.5.4.3). Catalysed by guanine deaminase: GDA (123593395).
Step 4: Xanthine <=> Urate. Reaction R02103 (123581275), as in step 7 of module M00958. Alternatively: Reaction R02107 (123581275), as in step 7 of module M00958.

C21-Steroid hormone biosynthesis, progesterone => cortisol/cortisone (module M00109, complete in this genome)
Step 1: Progesterone <=> 17alpha-Hydroxyprogesterone. Progesterone + [Reduced NADPH---hemoprotein reductase] + Oxygen <=> 17alpha-Hydroxyprogesterone + [Oxidized NADPH---hemoprotein reductase] + H2O (R02211, EC 1.14.14.19). Catalysed by steroid 17alpha-monooxygenase / 17alpha-hydroxyprogesterone deacetylase: 123577016.
Step 2: 17alpha-Hydroxyprogesterone <=> 11-Deoxycortisol. 17alpha-Hydroxyprogesterone + [Reduced NADPH---hemoprotein reductase] + Oxygen <=> 11-Deoxycortisol + [Oxidized NADPH---hemoprotein reductase] + H2O (R03326, EC 1.14.14.16). Catalysed by steroid 21-monooxygenase: 123608177.
Step 3: 11-Deoxycortisol <=> Cortisol. Reaction R02843. No gene is listed for this step.
Step 4: Cortisol <=> Cortisone. Cortisol + NAD+ <=> Cortisone + NADH + H+ (R02834, EC 1.1.1.-). Catalysed by corticosteroid 11-beta-dehydrogenase isozyme 2: HSD11B2 (123579312). Alternatively: Cortisol + NADP+ <=> Cortisone + NADPH + H+ (R02836, EC 1.1.1.146). Catalysed by corticosteroid 11-beta-dehydrogenase isozyme 1: HSD11B1 (123584823), HSD11B1L (123605169).

Thyroid hormone biosynthesis, tyrosine => triiodothyronine/thyroxine (module M00043, complete in this genome)
Step 1: L-Tyrosine <=> 3-Iodo-L-tyrosine. Hydroiodic acid + 3-Iodo-L-tyrosine <=> Iodine + L-Tyrosine (R03539, EC 1.11.1.8). Catalysed by thyroid peroxidase: TPO (123581696).
Step 2: 3-Iodo-L-tyrosine <=> 3,5-Diiodo-L-tyrosine. Hydroiodic acid + 3,5-Diiodo-L-tyrosine <=> 3-Iodo-L-tyrosine + Iodine (R03973, EC 1.11.1.8). Catalysed by thyroid peroxidase: TPO.
Step 3: 3,5-Diiodo-L-tyrosine <=> Triiodothyronine. 3-Iodo-L-tyrosine + 3,5-Diiodo-L-tyrosine + Hydrogen peroxide <=> Triiodothyronine + Dehydroalanine + 2 H2O (R03953, EC 1.11.1.8). Catalysed by thyroid peroxidase: TPO.
Step 4: From the product of step 2: 3,5-Diiodo-L-tyrosine <=> Thyroxine. 2 3,5-Diiodo-L-tyrosine + Hydrogen peroxide <=> Thyroxine + Dehydroalanine + 2 H2O (R03208, EC 1.11.1.8). Catalysed by thyroid peroxidase: TPO.

Methionine degradation (module M00035, complete in this genome)
Step 1: L-Methionine <=> S-Adenosyl-L-methionine. Reaction R00177 (MAT1A, MAT2A, MAT2B), as in step 1 of module M00034.
Step 2: S-Adenosyl-L-methionine <=> S-Adenosyl-L-homocysteine. S-Adenosyl-L-methionine + DNA cytosine <=> S-Adenosyl-L-homocysteine + 5-Methylcytosine in DNA (R04858, EC 2.1.1.37). Catalysed by DNA (cytosine-5)-methyltransferase 1: DNMT1 (123605258); DNA (cytosine-5)-methyltransferase 3: DNMT3A (123581447).
Step 3: S-Adenosyl-L-homocysteine <=> L-Homocysteine. S-Adenosyl-L-homocysteine + H2O <=> Adenosine + L-Homocysteine (R00192, EC 3.13.2.1). Catalysed by adenosylhomocysteinase: AHCY (123580286), AHCYL1 (123598406), AHCYL2 (123606846).
Step 4: L-Serine + L-Homocysteine <=> L-Cystathionine. L-Serine + L-Homocysteine <=> L-Cystathionine + H2O (R01290, EC 4.2.1.22). Catalysed by cystathionine beta-synthase: CBS (123610516).

Adenine ribonucleotide biosynthesis, IMP => ADP,ATP (module M00049, complete in this genome)
Step 1: IMP <=> N6-(1,2-Dicarboxyethyl)-AMP. GTP + IMP + L-Aspartate <=> GDP + Orthophosphate + N6-(1,2-Dicarboxyethyl)-AMP (R01135, EC 6.3.4.4). Catalysed by adenylosuccinate synthase: ADSS1 (123582156), ADSS2 (123585233).
Step 2: N6-(1,2-Dicarboxyethyl)-AMP <=> AMP. N6-(1,2-Dicarboxyethyl)-AMP <=> Fumarate + AMP (R01083, EC 4.3.2.2). Catalysed by adenylosuccinate lyase: ADSL.
Step 3: AMP => ADP. ATP + AMP <=> 2 ADP (R00127, EC 2.7.4.3). Catalysed by adenylate kinase: AK7 (123583755), AK8 (123592415), AK1 (123593190), AK2 (123597556), AK4 (123598016), AK5 (123598099), 123605190; adenylate kinase: AK6 (123580894); adenylate/nucleoside-diphosphate kinase: AK9. Alternatively: Nucleoside triphosphate + AMP <=> NDP + ADP (R00333, EC 2.7.4.10). Catalysed by nucleoside-triphosphate--adenylate kinase: AK3 (123593465).
Step 4: ADP <=> ATP. ATP + NDP <=> ADP + Nucleoside triphosphate (R00331, EC 2.7.4.6). Catalysed by nucleoside-diphosphate kinase: NME4, NME6; adenylate/nucleoside-diphosphate kinase: AK9.

Inositol phosphate metabolism, PI=> PIP2 => Ins(1,4,5)P3 => Ins(1,3,4,5)P4 (module M00130, complete in this genome)
Step 1: 1-Phosphatidyl-D-myo-inositol <=> 1-Phosphatidyl-1D-myo-inositol 4-phosphate. ATP + 1-Phosphatidyl-D-myo-inositol <=> ADP + 1-Phosphatidyl-1D-myo-inositol 4-phosphate (R03361, EC 2.7.1.67). Catalysed by phosphatidylinositol 4-kinase A: PI4KA (123587672); phosphatidylinositol 4-kinase type 2: PI4K2A (123576908), PI4K2B (123596107); phosphatidylinositol 4-kinase B: PI4KB (123598690).
Step 2: 1-Phosphatidyl-1D-myo-inositol 4-phosphate <=> 1-Phosphatidyl-D-myo-inositol 4,5-bisphosphate. ATP + 1-Phosphatidyl-1D-myo-inositol 4-phosphate <=> ADP + 1-Phosphatidyl-D-myo-inositol 4,5-bisphosphate (R03469, EC 2.7.1.68). Catalysed by 1-phosphatidylinositol-4-phosphate 5-kinase: PIP5K1B (123593484), PIP5K1A (123598682), PIP5K1C (123605100); phosphatidylinositol-4-phosphate 5-kinase-like protein 1: PIP5KL1 (123593191).
Step 3: 1-Phosphatidyl-D-myo-inositol 4,5-bisphosphate <=> D-myo-Inositol 1,4,5-trisphosphate. 1-Phosphatidyl-D-myo-inositol 4,5-bisphosphate + H2O <=> D-myo-Inositol 1,4,5-trisphosphate + 1,2-Diacyl-sn-glycerol (R03435, EC 3.1.4.11). Catalysed by phosphatidylinositol phospholipase C, gamma-1: PLCG1 (123580203); phosphatidylinositol phospholipase C, delta: PLCD1 (123575820), PLCD4 (123599472), PLCD3 (123603848); phosphatidylinositol phospholipase C, beta: PLCB1 (123580491), PLCB4 (123580494), PLCB2 (123583174), PLCB3 (123601890); phosphatidylinositol phospholipase C, gamma-2: PLCG2 (123577697); phosphatidylinositol phospholipase C, epsilon: PLCE1 (123576848); phosphatidylinositol phospholipase C, zeta: PLCZ1 (123590650); phosphatidylinositol phospholipase C, eta: PLCH2 (123597054), PLCH1 (123611356).
Step 4: D-myo-Inositol 1,4,5-trisphosphate <=> 1D-myo-Inositol 1,3,4,5-tetrakisphosphate. ATP + D-myo-Inositol 1,4,5-trisphosphate <=> ADP + 1D-myo-Inositol 1,3,4,5-tetrakisphosphate (R03433, EC 2.7.1.127). Catalysed by 1D-myo-inositol-triphosphate 3-kinase: ITPKC (123578926), ITPKA (123583127), ITPKB (123585266).

Inositol phosphate metabolism, Ins(1,3,4,5)P4 => Ins(1,3,4)P3 => myo-inositol (module M00131, complete in this genome)
Step 1: 1D-myo-Inositol 1,3,4,5-tetrakisphosphate <=> 1D-myo-Inositol 1,3,4-trisphosphate. 1D-myo-Inositol 1,3,4,5-tetrakisphosphate + H2O <=> 1D-myo-Inositol 1,3,4-trisphosphate + Orthophosphate (R03430, EC 3.1.3.56). Catalysed by inositol polyphosphate 5-phosphatase INPP5A: INPP5A (123577250); inositol polyphosphate 5-phosphatase INPP5J/K: INPP5J (123588049), INPP5K (123604417).
Step 2: 1D-myo-Inositol 1,3,4-trisphosphate <=> D-myo-Inositol 3,4-bisphosphate. 1D-myo-Inositol 1,3,4-trisphosphate + H2O <=> D-myo-Inositol 3,4-bisphosphate + Orthophosphate (R03427, EC 3.1.3.57). Catalysed by inositol polyphosphate 1-phosphatase: INPP1 (123599227).
Step 3: D-myo-Inositol 3,4-bisphosphate <=> 1D-myo-Inositol 3-phosphate. D-myo-Inositol 3,4-bisphosphate + H2O <=> 1D-myo-Inositol 3-phosphate + Orthophosphate (R04372, EC 3.1.3.66). Catalysed by inositol polyphosphate-4-phosphatase: INPP4A (123580676), INPP4B (123591999).
Step 4: 1D-myo-Inositol 3-phosphate <=> myo-Inositol. 1D-myo-Inositol 3-phosphate + H2O <=> myo-Inositol + Orthophosphate (R01187, EC 3.1.3.25). Catalysed by myo-inositol-1(or 4)-monophosphatase: IMPA1 (123585975), IMPA2 (123588606).

Glycosaminoglycan biosynthesis, linkage tetrasaccharide (module M00057, complete in this genome)
Step 1: [Protein]-L-serine <=> (Xyl)1 (Ser)1. UDP-D-xylose + [Protein]-L-serine <=> UDP + G00154 (R05925, EC 2.4.2.26). Catalysed by protein xylosyltransferase: XYLT1 (123588853), XYLT2 (123603472).
Step 2: (Xyl)1 (Ser)1 <=> (Gal)1 (Xyl)1 (Ser)1. UDP-D-galactose + G00154 <=> UDP + G00155 (R05926, EC 2.4.1.133). Catalysed by xylosylprotein 4-beta-galactosyltransferase: B4GALT7 (123601941).
Step 3: (Gal)1 (Xyl)1 (Ser)1 <=> (Gal)2 (Xyl)1 (Ser)1. UDP-D-galactose + G00155 <=> UDP + G00156 (R05927, EC 2.4.1.134). Catalysed by galactosylxylosylprotein 3-beta-galactosyltransferase: B3GALT6 (123596997).
Step 4: (Gal)2 (Xyl)1 (Ser)1 <=> (Gal)2 (GlcA)1 (Xyl)1 (Ser)1. UDP-D-glucuronate + G00156 <=> UDP + G00157 (R05928, EC 2.4.1.135). Catalysed by galactosylgalactosylxylosylprotein 3-beta-glucuronosyltransferase 3: B3GAT3 (123601826).

Melatonin biosynthesis, animals, tryptophan => serotonin => melatonin (module M00037, complete in this genome)
Step 1: L-Tryptophan <=> 5-Hydroxy-L-tryptophan. Tetrahydrobiopterin + L-Tryptophan + Oxygen <=> 5-Hydroxy-L-tryptophan + Dihydrobiopterin + H2O (R01814, EC 1.14.16.4). Catalysed by tryptophan 5-monooxygenase: TPH2 (123590980), TPH1 (123601446).
Step 2: 5-Hydroxy-L-tryptophan <=> Serotonin. 5-Hydroxy-L-tryptophan <=> Serotonin + CO2 (R02701, EC 4.1.1.28). Catalysed by aromatic-L-amino-acid/L-tryptophan decarboxylase: DDC.
Step 3: Serotonin <=> N-Acetylserotonin. Acetyl-CoA + Serotonin <=> CoA + N-Acetylserotonin (R02911, EC 2.3.1.87). Catalysed by arylalkylamine N-acetyltransferase: AANAT (123604051).
Step 4: N-Acetylserotonin <=> Melatonin. S-Adenosyl-L-methionine + N-Acetylserotonin <=> S-Adenosyl-L-homocysteine + Melatonin (R03130, EC 2.1.1.4). Catalysed by acetylserotonin O-methyltransferase: ASMT (123595193).

Histidine degradation, histidine => N-formiminoglutamate => glutamate (module M00045, complete in this genome)
Step 1: L-Histidine <=> Urocanate. L-Histidine <=> Urocanate + Ammonia (R01168, EC 4.3.1.3). Catalysed by histidine ammonia-lyase: HAL (123591960).
Step 2: Urocanate <=> 4-Imidazolone-5-propanoate. 4-Imidazolone-5-propanoate <=> Urocanate + H2O (R02914, EC 4.2.1.49). Catalysed by urocanate hydratase: UROC1 (123606104).
Step 3: 4-Imidazolone-5-propanoate <=> N-Formimino-L-glutamate. 4-Imidazolone-5-propanoate + H2O <=> N-Formimino-L-glutamate (R02288, EC 3.5.2.7). Catalysed by imidazolonepropionase: AMDHD1 (123591962).
Step 4: N-Formimino-L-glutamate <=> N-Formyl-L-glutamate. Reaction R02286. No gene is listed for this step.
Step 5: N-Formyl-L-glutamate <=> L-Glutamate. Reaction R00525. No gene is listed for this step.
- Alternative to steps 4-5: N-Formimino-L-glutamate <=> L-Glutamate. 5-Formiminotetrahydrofolate + L-Glutamate <=> Tetrahydrofolate + N-Formimino-L-glutamate (R02287, EC 2.1.2.5). Catalysed by glutamate formiminotransferase / formiminotetrahydrofolate cyclodeaminase: FTCD (123610446).

Glycine cleavage system (module M00621, complete in this genome)
Step 1: Glycine + Lipoylprotein <=> [Protein]-S8-aminomethyldihydrolipoyllysine + CO2 (R03425, EC 1.4.4.2). Catalysed by glycine cleavage system P protein (glycine dehydrogenase): GLDC (123592460).
Step 2: [Protein]-S8-aminomethyldihydrolipoyllysine + Tetrahydrofolate <=> Dihydrolipoylprotein + 5,10-Methylenetetrahydrofolate + Ammonia (R04125, EC 2.1.2.10). Catalysed by glycine cleavage system T protein (aminomethyltransferase): AMT (123607482).
Step 3: Dihydrolipoylprotein <=> Lipoylprotein. Dihydrolipoylprotein + NAD+ <=> Lipoylprotein + NADH + H+ (R03815, EC 1.8.1.4). Catalysed by dihydrolipoyl dehydrogenase: DLD.
Step 4: From the substrate of step 2: Glycine + Tetrahydrofolate <=> Ammonia + 5,10-Methylenetetrahydrofolate. Glycine + Tetrahydrofolate + NAD+ <=> 5,10-Methylenetetrahydrofolate + Ammonia + CO2 + NADH + H+ (R01221, EC 1.4.1.27). Catalysed by glycine cleavage system P protein (glycine dehydrogenase): GLDC; dihydrolipoyl dehydrogenase: DLD; glycine cleavage system T protein (aminomethyltransferase): AMT; glycine cleavage system H protein: GCSH (123577684), 123595171.

Galactose degradation, Leloir pathway, galactose => alpha-D-glucose-1P (module M00632, complete in this genome)
Step 1: D-Galactose <=> alpha-D-Galactose (R10619, EC 5.1.3.3). Catalysed by aldose 1-epimerase: GALM (123581221).
Step 2: alpha-D-Galactose <=> alpha-D-Galactose 1-phosphate. ATP + alpha-D-Galactose <=> ADP + alpha-D-Galactose 1-phosphate (R01092, EC 2.7.1.6). Catalysed by galactokinase: GALK1 (123604017).
Step 3: alpha-D-Galactose 1-phosphate + UDP-glucose <=> UDP-alpha-D-galactose + D-Glucose 1-phosphate. UDP-glucose + alpha-D-Galactose 1-phosphate <=> D-Glucose 1-phosphate + UDP-alpha-D-galactose (R00955, EC 2.7.7.12). Catalysed by UDPglucose--hexose-1-phosphate uridylyltransferase: GALT (123593081).
Step 4: UDP-alpha-D-galactose <=> UDP-glucose. UDP-glucose <=> UDP-alpha-D-galactose (R00291, EC 5.1.3.2). Catalysed by UDP-glucose 4-epimerase: GALE (123599822).

Sulfoglycolipids biosynthesis, ceramide/1-alkyl-2-acylglycerol => sulfatide/seminolipid (module M00067, complete in this genome)
Step 1: N-Acylsphingosine <=> Galactosylceramide. UDP-alpha-D-galactose + N-Acylsphingosine <=> UDP + Galactosylceramide (R01500, EC 2.4.1.47). Catalysed by ceramide galactosyltransferase: UGT8 (123593431).
Step 2: Galactosylceramide <=> Sulfatide. 3'-Phosphoadenylyl sulfate + Galactosylceramide <=> Adenosine 3',5'-bisphosphate + Sulfatide (R04017, EC 2.8.2.11). Catalysed by galactosylceramide sulfotransferase: GAL3ST1 (123587749).
Step 3: New starting compound: 1-Alkyl-2-acylglycerol <=> Galactosyl-1-alkyl-2-acylglycerol. 1-Alkyl-2-acylglycerol + UDP-alpha-D-galactose <=> Galactosyl-1-alkyl-2-acylglycerol + UDP (R10804, EC 2.4.1.47). Catalysed by ceramide galactosyltransferase: UGT8.
Step 4: Galactosyl-1-alkyl-2-acylglycerol <=> Seminolipid. 3'-Phosphoadenylyl sulfate + Galactosyl-1-alkyl-2-acylglycerol <=> Adenosine 3',5'-bisphosphate + Seminolipid (R10805, EC 2.8.2.11). Catalysed by galactosylceramide sulfotransferase: GAL3ST1.

Dermatan sulfate degradation (module M00076, complete in this genome)
Step 1: Dermatan sulfate <=> (GalNAc)2 (GlcA)1 (LIdoA)1 (S)3. Reaction R07820. No gene is listed for this step.
Step 2: (GalNAc)2 (GlcA)1 (LIdoA)1 (S)3 <=> (GalNAc)2 (GlcA)1 (LIdoA)1 (S)2. G13041 + H2O <=> G13042 + Sulfate (R07821, EC 3.1.6.13). Catalysed by iduronate 2-sulfatase: IDS.
Step 3: (GalNAc)2 (GlcA)1 (LIdoA)1 (S)2 <=> (GalNAc)2 (GlcA)1 (S)2. G13042 + H2O <=> G12336 + L-Iduronic acid (R07822, EC 3.2.1.76). Catalysed by L-iduronidase: IDUA.
Step 4: (GalNAc)2 (GlcA)1 (S)2 <=> (GalNAc)2 (GlcA)1 (S)1. G12336 + H2O <=> G13043 + Sulfate (R07823, EC 3.1.6.12). Catalysed by arylsulfatase B: ARSB (123607336).
Step 5: (GalNAc)2 (GlcA)1 (S)1 <=> DWA-2. G13043 + H2O <=> DWA-2 + N-Acetylgalactosamine (R07824, EC 3.2.1.35). Catalysed by hyaluronoglucosaminidase: HYAL2 (123605648), HYAL3 (123605652), 123606793, 123606794, SPAM1 (123606797).

Fatty acid biosynthesis, initiation (module M00082, complete in this genome)
Step 1: Acetyl-CoA <=> Malonyl-CoA. ATP + Acetyl-CoA + HCO3- <=> ADP + Orthophosphate + Malonyl-CoA (R00742, EC 6.4.1.2). Catalysed by acetyl-CoA carboxylase / biotin carboxylase 2: ACACB (123588317); acetyl-CoA carboxylase / biotin carboxylase 1: ACACA (123604473).
